Ubiquinone and other terpenoid-quinone biosynthesis in Escherichia coli P0302293 6
Subsystem of AGORA2 Escherichia coli P0302293 6, a genome-scale metabolic model of Escherichia coli P0302293 6, version 2.01. It holds 28 reactions and 17 genes.

- 2-Octaprenyl-3-methyl-6-methoxy-1,4-benzoquinone + NADPH + O2 => H2O + NADP+ + 2-Octaprenyl-3-methyl-5-hydroxy-6-methoxy-1,4-benzoquinone in the cytosol. oxidoreductase (EC 1.14.13.-), encoded by 1116076.3.695_16.peg.
- S-Adenosyl-L-methionine + 2-Octaprenyl-3-methyl-5-hydroxy-6-methoxy-1,4-benzoquinone <=> S-Adenosyl-L-homocysteine + Ubiquinone-8 in the cytosol. 3-demethylubiquinone-9 3-o-methyltransferase (EC 2.1.1.64), encoded by 1116076.3.2496_11.peg or 1116076.3.2496_11.peg.
- S-Adenosyl-L-homocysteine + Menaquinol 7 + NADP+ => 2-Demethylmenaquinone 7 + S-Adenosyl-L-methionine + NADPH in the cytosol. S-adenosylmethione,2-demthylmenaquinone methyltransferase (menaquinone 7), no gene assigned.
- 2-Demethylmenaquinone 7 + CO2 + NADH + Diphosphate => 1,4-Dihydroxy-2-naphthoate + all-trans-Heptaprenyl diphosphate + NAD+ in the cytosol. 1,4-dihydroxy-2-naphthoate polyprenyltransferase (EC 2.5.1.74), no gene assigned.
- 1,4-Dihydroxy-2-naphthoate + all-trans-Octaprenyl diphosphate => 2-Demethylmenaquinone 8 + CO2 + H+ + Diphosphate in the cytosol. 1,4-dihydroxy-2-naphthoate octaprenyltransferase, encoded by 1116076.3.4326.peg.
- 2-Demethylmenaquinone 8 + S-Adenosyl-L-methionine <=> S-Adenosyl-L-homocysteine + H+ + Menaquinone 8 in the cytosol. S-adenosylmethione:2-demthylmenaquinone methyltransferase (menaquinone 8), encoded by 1116076.3.4221.peg.
- 1,4-Dihydroxy-2-naphthoate + H+ + all-trans-Octaprenyl diphosphate => 2-Demethylmenaquinol 8 + CO2 + Diphosphate in the cytosol. 1,4-dihydroxy-2-naphthoate octaprenyltransferase (EC 2.5.1.74), no gene assigned.
- 2-Demethylmenaquinol 8 + S-Adenosyl-L-methionine => S-Adenosyl-L-homocysteine + H+ + Menaquinol 8 in the cytosol. S-adenosylmethione:2-demthylmenaquinole methyltransferase (menaquinone 8) (EC 2.1.1.163), no gene assigned.
- 2-Octaprenyl-3-methyl-5-hydroxy-6-methoxy-1,4-benzoquinol + S-Adenosyl-L-methionine => S-Adenosyl-L-homocysteine + H+ + Ubiquinol-8 in the cytosol. 3-Dimethylubiquinonol 3-methyltransferase (EC 2.1.1.64), no gene assigned.
- 2-Octaprenyl-6-hydroxyphenol + S-Adenosyl-L-methionine => 2-Octaprenyl-6-methoxyphenol + S-Adenosyl-L-homocysteine + H+ in the cytosol. 2-octaprenyl-6-hydroxyphenol methylase (EC 2.1.1.222, 2.1.1.64), encoded by 1116076.3.2496_11.peg or 1116076.3.2496_11.peg.
- 2-Octaprenyl-6-methoxyphenol + O2 => 2-Octaprenyl-6-methoxy-1,4-benzoquinone + H2O in the cytosol. 2-octaprenyl-6-methoxyphenol hydroxylase (EC 1.14.13.-), encoded by 1116076.3.3217.peg.
- 2-Octaprenyl-6-methoxyphenol + 2 ATP + 3 H2O + NAD+ => 2-Octaprenyl-6-methoxy-1,4-benzoquinol + 2 ADP + 3 H+ + NADH + 2 phosphate in the cytosol. 2-octaprenyl-6-methoxyphenol hydroxylase (anaerobic) (EC 1.14.13.-), no gene assigned.
- 2-Octaprenyl-6-methoxy-1,4-benzoquinol + S-Adenosyl-L-methionine => 2-Octaprenyl-3-methyl-6-methoxy- 1,4-benzoquinol + S-Adenosyl-L-homocysteine + H+ in the cytosol. 2-Octaprenyl-6-methoxy-benzoquinol methylase (EC 2.1.1.201), no gene assigned.
- 2-Octaprenyl-3-methyl-6-methoxy- 1,4-benzoquinol + 2 ATP + 3 H2O + NAD+ => 2-Octaprenyl-3-methyl-5-hydroxy-6-methoxy-1,4-benzoquinol + 2 ADP + 3 H+ + NADH + 2 phosphate in the cytosol. 2-Octaprenyl-3-methyl-6-methoxy-1,4-benzoquinol hydroxylase (anaerobic) (EC 1.14.13.-), no gene assigned.
- chorismate => 4-hydroxybenzoate + Pyruvate in the cytosol. Chorismate pyruvate lyase (EC 4.1.3.40), encoded by 1116076.3.4432_1.peg.
- 4-hydroxybenzoate + all-trans-Octaprenyl diphosphate => 3-Octaprenyl-4-hydroxybenzoate + Diphosphate in the cytosol. Hydroxybenzoate octaprenyltransferase (EC 2.5.1.39), encoded by 1116076.3.4433_4.peg.
- 3-Octaprenyl-4-hydroxybenzoate + H+ => 2-Octaprenylphenol + CO2 in the cytosol. Octaprenyl-hydroxybenzoate decarboxylase (EC 4.1.1.-), encoded by 1116076.3.4229_6.peg.
- 2-Octaprenylphenol + H+ + NADPH + O2 => 2-Octaprenyl-6-hydroxyphenol + H2O + NADP+ in the cytosol. R04987 (EC 1.14.13.-), encoded by 1116076.3.3216.peg.
- 2-Octaprenylphenol + 2 ATP + 3 H2O + NAD+ => 2-Octaprenyl-6-hydroxyphenol + 2 ADP + 3 H+ + NADH + 2 phosphate in the cytosol. 2-Octaprenylphenol hydroxylase (anaerobic), no gene assigned.
- 2-Oxoglutarate + H+ + Isochorismate <=> 2-Succinyl-6-hydroxy-2,4-cyclohexadiene-1-carboxylate + CO2 + Pyruvate in the cytosol. 2 succinyl 6 hydroxy 2 4 cyclohexadiene 1 carboxylate synthase (EC 4.2.99.20, 2.2.1.9), no gene assigned.
- 2-Succinyl-6-hydroxy-2,4-cyclohexadiene-1-carboxylate => H2O + o-Succinylbenzoate in the cytosol. O-succinylbenzoate-CoA synthase (EC 4.2.1.-), encoded by 1116076.3.2524.peg.
- ATP + CoA + o-Succinylbenzoate => AMP + Diphosphate + O-Succinylbenzoyl-CoA in the cytosol. o-succinylbenzoate-CoA ligase (EC 6.2.1.26), encoded by 1116076.3.2523.peg.
- H+ + O-Succinylbenzoyl-CoA => 1,4-Dihydroxy-2-naphthoyl-CoA + H2O in the cytosol. 1,4-dihydroxy-2-naphthoyl-CoA synthase, encoded by ECP03022936_RS12155.
- 1,4-Dihydroxy-2-naphthoyl-CoA + H2O => CoA + 1,4-Dihydroxy-2-naphthoate + H+ in the cytosol. 1,4-dihydroxy-2-naphthoyl-CoA hydrolase, encoded by 1116076.3.1876.peg.
- O-Succinylbenzoyl-CoA => CoA + 1,4-Dihydroxy-2-naphthoate in the cytosol. naphthoate synthase (EC 4.1.3.36), encoded by 1116076.3.2525.peg.
- chorismate <=> Isochorismate in the cytosol. isochorismate synthase (EC 5.4.99.6), encoded by 1116076.3.2528.peg.
- 2-Oxoglutarate + H+ + Isochorismate => 2-Succinyl-5-enolpyruvyl-6-hydroxy-3-cyclohexene-1-carboxylate + CO2 in the cytosol. 2-succinyl-5-enolpyruvyl-6-hydroxy-3-cyclohexene-1-carboxylic-acid synthase (EC 2.2.1.9), encoded by 1116076.3.2527.peg.
- 2-Succinyl-5-enolpyruvyl-6-hydroxy-3-cyclohexene-1-carboxylate => 2-Succinyl-6-hydroxy-2,4-cyclohexadiene-1-carboxylate + Pyruvate in the cytosol. 2-succinyl-6-hydroxy-2,4-cyclohexadiene-1-carboxylate synthase (EC 4.2.99.20), encoded by 1116076.3.2526.peg.

Genes: 1116076.3.695_16.peg, 1116076.3.3217.peg, 1116076.3.4221.peg, 1116076.3.4432_1.peg, 1116076.3.4326.peg, ECP03022936_RS12155, 1116076.3.2496_11.peg, 1116076.3.4433_4.peg, 1116076.3.2528.peg, 1116076.3.1876.peg, 1116076.3.3216.peg, 1116076.3.2525.peg, 1116076.3.4229_6.peg, 1116076.3.2527.peg, 1116076.3.2526.peg, 1116076.3.2523.peg, 1116076.3.2524.peg